Metabolic pathways - Chryseobacterium rhizoplanae (part 7 of 7)
KEGG pathway crhi01100
Organism: Chryseobacterium rhizoplanae (Prokaryotes > Bacteria > Bacteroidota > Chryseobacterium)
Derived from the reference map by orthology, which does not show that the pathway is active here.

[Other genes on the map]
  ccoN (KB553_14040): cytochrome-c oxidase, cbb3-type subunit I [K15862; EC 7.1.1.9]

[Modules complete in this genome]
  Valine/isoleucine biosynthesis, pyruvate => valine / 2-oxobutanoate => isoleucine (M00019)
  Cysteine biosynthesis, serine => cysteine (M00021)
  Tryptophan biosynthesis, chorismate => tryptophan (M00023)
  Tetrahydrofolate biosynthesis, GTP => THF (M00126)
  C10-C20 isoprenoid biosynthesis, bacteria (M00364)
  Histidine biosynthesis, PRPP => histidine (M00026)
  De novo purine biosynthesis, PRPP + glutamine => IMP (M00048)
  Adenine ribonucleotide biosynthesis, IMP => ADP,ATP (M00049)
  Guanine ribonucleotide biosynthesis, IMP => GDP,GTP (M00050)
  Pyrimidine ribonucleotide biosynthesis, UMP => UDP/UTP,CDP/CTP (M00052)
  Deoxyribonucleotide biosynthesis, ADP/GDP/CDP/UDP => dATP/dGTP/dCTP/dUTP (M00053)
  beta-Oxidation, acyl-CoA synthesis (M00086)
  CMP-KDO biosynthesis, ribulose-5P => CMP-KDO (M00063)
  Cysteine biosynthesis, homocysteine + serine => cysteine (M00338)
  Histidine degradation, histidine => N-formiminoglutamate => glutamate (M00045)
  Citrate cycle, first carbon oxidation, oxaloacetate => 2-oxoglutarate (M00010)
  Citrate cycle, second carbon oxidation, 2-oxoglutarate => oxaloacetate (M00011)
  Glyoxylate cycle (M00012)
  Glycolysis, core module involving three-carbon compounds (M00002)
  Gluconeogenesis, oxaloacetate => fructose-6P (M00003)
  PRPP biosynthesis, ribose-5P => PRPP (M00005)
  Glycolysis (Embden-Meyerhof pathway), glucose => pyruvate (M00001)
  NAD biosynthesis, aspartate => quinolinate => NAD (M00115)
  Pantothenate biosynthesis, valine/L-aspartate => pantothenate (M00119)
  Pentose phosphate pathway, non-oxidative phase, fructose-6P => ribose-5P (M00007)
  Citrate cycle (TCA cycle, Krebs cycle) (M00009)
  Threonine biosynthesis, aspartate => homoserine => threonine (M00018)
  Coenzyme A biosynthesis, pantothenate => CoA (M00120)
  Heme biosynthesis, plants and bacteria, glutamate => heme (M00121)
  Biotin biosynthesis, pimeloyl-ACP/CoA => biotin (M00123)
  Lycopene biosynthesis, geranylgeranyl-PP => lycopene (M00097)
  Glycine cleavage system (M00621)
  Galactose degradation, Leloir pathway, galactose => alpha-D-glucose-1P (M00632)
  UDP-Gal biosynthesis, Gal => UDP-Gal (M00554)
  Isoleucine biosynthesis, threonine => 2-oxobutanoate => isoleucine (M00570)
  F-type ATPase, prokaryotes and chloroplasts (M00157)
  Leucine biosynthesis, 2-oxoisovalerate => 2-oxoisocaproate (M00432)
  Fatty acid biosynthesis, initiation (M00082)
  Fatty acid biosynthesis, elongation (M00083)
  CAM (Crassulacean acid metabolism), dark (M00168)
  Pyruvate oxidation, pyruvate => acetyl-CoA (M00307)
  Phosphatidylethanolamine (PE) biosynthesis, PA => PS => PE (M00093)
  Siroheme biosynthesis, glutamyl-tRNA => siroheme (M00846)
  dTDP-L-Rha biosynthesis, Glc-1P => dTDP-L-Rha (M00793)
  Glycogen biosynthesis, glucose-1P => glycogen/starch (M00854)
  Lipoic acid biosynthesis, plants and bacteria, octanoyl-ACP => dihydrolipoyl-E2/H (M00881)
  Proline degradation, proline => glutamate (M00970)
  Proline metabolism (M00972)
  UDP-GlcA/GalA biosynthesis, UDP-Glc => UDP-GlcA => UDP-GalA (M00999)
  GDP-Man biosynthesis, Fru-6P => GDP-Man (M01000)

[Related pathways]
  Glycolysis / Gluconeogenesis; Citrate cycle (TCA cycle); Pentose phosphate pathway; Pentose and glucuronate interconversions; Fructose and mannose metabolism; Galactose metabolism; Ascorbate and aldarate metabolism; Fatty acid biosynthesis; Fatty acid elongation; Fatty acid degradation; Mycolic acid biosynthesis; Ubiquinone and other terpenoid-quinone biosynthesis; Oxidative phosphorylation; Arginine biosynthesis; Purine metabolism; Pyrimidine metabolism; Alanine, aspartate and glutamate metabolism; Glycine, serine and threonine metabolism; Monobactam biosynthesis; Cysteine and methionine metabolism; Valine, leucine and isoleucine degradation; Valine, leucine and isoleucine biosynthesis; Lysine biosynthesis; Lysine degradation; Arginine and proline metabolism; Histidine metabolism; Tyrosine metabolism; Phenylalanine metabolism; Benzoate degradation; Tryptophan metabolism; Phenylalanine, tyrosine and tryptophan biosynthesis; Novobiocin biosynthesis; beta-Alanine metabolism; Taurine and hypotaurine metabolism; Selenocompound metabolism; Cyanoamino acid metabolism; D-Amino acid metabolism; Glutathione metabolism; Starch and sucrose metabolism; Other glycan degradation; Amino sugar and nucleotide sugar metabolism; Streptomycin biosynthesis; Polyketide sugar unit biosynthesis; Acarbose and validamycin biosynthesis; Lipopolysaccharide biosynthesis; O-Antigen nucleotide sugar biosynthesis; O-Antigen repeat unit biosynthesis; Exopolysaccharide biosynthesis; Peptidoglycan biosynthesis; Teichoic acid biosynthesis; Glycerolipid metabolism; Inositol phosphate metabolism; Glycerophospholipid metabolism; Arabinogalactan biosynthesis - Mycobacterium; alpha-Linolenic acid metabolism; Sphingolipid metabolism; Pyruvate metabolism; Chloroalkane and chloroalkene degradation; Naphthalene degradation; Glyoxylate and dicarboxylate metabolism; Propanoate metabolism; Styrene degradation; Butanoate metabolism; C5-Branched dibasic acid metabolism; One carbon pool by folate; Methane metabolism; Carbon fixation by Calvin cycle; Other carbon fixation pathways; Thiamine metabolism; Riboflavin metabolism; Vitamin B6 metabolism; Nicotinate and nicotinamide metabolism; Pantothenate and CoA biosynthesis; Biotin metabolism; Lipoic acid metabolism; Folate biosynthesis; Porphyrin metabolism; Terpenoid backbone biosynthesis; Carotenoid biosynthesis; Pinene, camphor and geraniol degradation; Nitrogen metabolism; Sulfur metabolism; Caprolactam degradation; Degradation of flavonoids; Biosynthesis of various plant secondary metabolites; Biosynthesis of unsaturated fatty acids
